Cardiolipin Biosynthesis CL(i-13:0/i-19:0/a-15:0/i-19:0) (SMP0059228, PW060167)

Organism: Homo sapiens
Category: Disease

Summary
Cardiolipin (CL) is an important component of the inner mitochondrial membrane where it constitutes about 20% of the total lipid composition. It is essential for the optimal function of numerous enzymes that are involved in mitochondrial energy metabolism. (Wikipedia) Cardiolipin biosynthesis occurs mainly in the mitochondria, but there also exists an alternative synthesis route for CDP-diacylglycerol that takes place in the endoplasmic reticulum. This second route may supplement this pathway. All membrane-localized enzymes are coloured dark green in the image. First, dihydroxyacetone phosphate (or glycerone phosphate) from glycolysis is used by the cytosolic enzyme glycerol-3-phosphate dehydrogenase [NAD(+)] to synthesize sn-glycerol 3-phosphate. Second, the mitochondrial outer membrane enzyme glycerol-3-phosphate acyltransferase esterifies an acyl-group to the sn-1 position of sn-glycerol 3-phosphate to form 1-acyl-sn-glycerol 3-phosphate (lysophosphatidic acid or LPA). Third, the enzyme 1-acyl-sn-glycerol-3-phosphate acyltransferase converts LPA into phosphatidic acid (PA or 1,2-diacyl-sn-glycerol 3-phosphate) by esterifying an acyl-group to the sn-2 position of the glycerol backbone. PA is then transferred to the inner mitochondrial membrane to continue cardiolipin synthesis. Fourth, magnesium-dependent phosphatidate cytidylyltransferase catalyzes the conversion of PA into CDP-diacylglycerol. Fifth, CDP-diacylglycerol--glycerol-3-phosphate 3-phosphatidyltransferase synthesizes phosphatidylglycerophosphate (PGP). Sixth, phosphatidylglycerophosphatase and protein-tyrosine phosphatase dephosphorylates PGP to form phosphatidylglycerol (PG). Last, cardiolipin synthase catalyzes the synthesis of cardiolipin by transferring a phosphatidyl group from a second CDP-diacylglycerol to PG. It requires a divalent metal cation cofactor. Newly synthesized cardiolipins undergo remodeling, a process carried out by the enzyme tafazzin. A mutated tafazzin gene disrupts this post-synthetic remodeling and causes Barth syndrome (BTHS), an X-linked human disease (PMID: 16973164). BTHS patients seem to lack acyl specificity and consequently, many potential cardiolipin species can exist (PMID: 16226238).

Reactions
1. NADH + Dihydroxyacetone phosphate + Hydrogen Ion => NAD + Glycerol 3-phosphate; catalysed by Glycerol-3-phosphate dehydrogenase [NAD(+)], cytoplasmic (GPD1)
2. Isotridecanoyl-CoA + Glycerol 3-phosphate => Coenzyme A + LPA(i-13:0/0:0); catalysed by Glycerol-3-phosphate acyltransferase 1, mitochondrial (GPAM)
3. LPA(i-13:0/0:0) + Isononadecanoyl-CoA => Coenzyme A + PA(i-13:0/i-19:0); catalysed by 1-acyl-sn-glycerol-3-phosphate acyltransferase epsilon (AGPAT5)
4. Cytidine triphosphate + PA(i-13:0/i-19:0) => CDP-DG(i-13:0/i-19:0) + Pyrophosphate; catalysed by Phosphatidate cytidylyltransferase 2 (CDS2); EC 2.7.7.41
5. CDP-DG(i-13:0/i-19:0) + Glycerol 3-phosphate => PGP(i-13:0/i-19:0) + Cytidine monophosphate; catalysed by CDP-diacylglycerol--glycerol-3-phosphate 3-phosphatidyltransferase, mitochondrial (PGS1); EC 2.7.8.5
6. PGP(i-13:0/i-19:0) + Water => PG(i-13:0/i-19:0) + Phosphate; catalysed by Phosphatidylglycerophosphatase and protein-tyrosine phosphatase 1 (PTPMT1)
7. PG(i-13:0/i-19:0) + CDP-DG(a-15:0/i-19:0) => Cytidine monophosphate + CL(i-13:0/i-19:0/a-15:0/i-19:0); catalysed by Cardiolipin synthase (CRLS1)

Linked pathways
Glycolysis via Dihydroxyacetone phosphate

Proteins
Phosphatidate cytidylyltransferase 2 (CDS2, O95674); Cardiolipin synthase (CRLS1, Q9UJA2); CDP-diacylglycerol--glycerol-3-phosphate 3-phosphatidyltransferase, mitochondrial (PGS1, Q32NB8); Glycerol-3-phosphate acyltransferase 1, mitochondrial (GPAM, Q9HCL2); Glycerol-3-phosphate dehydrogenase [NAD(+)], cytoplasmic (GPD1, P21695); Phosphatidylglycerophosphatase and protein-tyrosine phosphatase 1 (PTPMT1, Q8WUK0); 1-acyl-sn-glycerol-3-phosphate acyltransferase epsilon (AGPAT5, Q9NUQ2)

Metabolites
CDP-DG(a-15:0/i-19:0); CDP-DG(i-13:0/i-19:0); CL(i-13:0/i-19:0/a-15:0/i-19:0); Coenzyme A; Cytidine monophosphate; Cytidine triphosphate; Dihydroxyacetone phosphate; Glycerol 3-phosphate; Hydrogen Ion; Isononadecanoyl-CoA; Isotridecanoyl-CoA; LPA(i-13:0/0:0); NAD; NADH; PA(i-13:0/i-19:0); PG(i-13:0/i-19:0); PGP(i-13:0/i-19:0); Phosphate; Pyrophosphate; Water

References
PMID 16678169, PMID 21173190, PMID 22409430, PMID 18238778, PMID 16460752, PMID 24549054, PMID 7772607, PMID 14702039, PMID 17974005